One subsystem of akk_GCF_026072915.1 (Zhangjyfree/fast-mic-manuscript), a genome-scale metabolic model of an organism or community that the file does not name: 4 reactions and 3 genes.

1. oxaloacetate carboxy-lyase (pyruvate-forming), EC 1.1.1.40
   H+ + Oxaloacetate -> CO2 + Pyruvate  (cytosol)
   Genes: NZ_AP025943_1_1727 or NZ_AP025943_1_1982 or NZ_AP025943_1_2184
   KEGG R00217; MetaNetX MNXR102097

2. D-4-Hydroxy-2-oxoglutarate glyoxylate-lyase, EC 4.1.1.112
   (2R)-2-hydroxy-4-oxopentanedioate <-> Pyruvate + Glyoxalate  (cytosol)
   Genes: NZ_AP025943_1_1727 or NZ_AP025943_1_1982

3. 2-Hydroxyethylenedicarboxylate carboxy-lyase (pyruvate-forming), EC 4.1.1.112
   H+ + enol-Oxaloacetate -> CO2 + Pyruvate  (cytosol)
   Genes: NZ_AP025943_1_1727 or NZ_AP025943_1_1982
   KEGG R00217; MetaNetX MNXR102097

4. methyloxaloacetate carboxy-lyase (2-oxobutanoate-forming), EC 4.1.1.112
   H+ + Methyloxaloacetate -> CO2 + 2-Oxobutyrate  (cytosol)
   Genes: NZ_AP025943_1_1727 or NZ_AP025943_1_1982
   KEGG R00995; MetaNetX MNXR106780

Genes: NZ_AP025943_1_1727, NZ_AP025943_1_1982, NZ_AP025943_1_2184

Subsystem: methylgallate degradation